One subsystem of bin_151 (msysbio/microbetag), a genome-scale metabolic model of an organism or community that the file does not name: 4 reactions and 2 genes.
The model file names no subsystems; reactions are grouped by the subsystem or pathway that their identifiers have in BiGG, VMH, KEGG or MetaCyc, so a group may be only a fragment of its pathway.

1. Cadmium  Cd2  transport out via proton antiport  cytosolexternal
   Cadmium [cytosol] + H+ [periplasm] → Cadmium [extracellular space] + H+ [cytosol]
   Genes: c_000000078525_2 and c_000000078525_3

2. Cadmium  Cd2  transport out via proton antiport  periplasmexternal
   Cadmium [periplasm] + H+ [periplasm] → Cadmium [extracellular space] + H+ [cytosol]
   Genes: c_000000078525_2 and c_000000078525_3

3. Zinc  Zn2  transport out via proton antiport  cytosolexternal
   H+ [periplasm] + Zinc [cytosol] → H+ [cytosol] + Zinc [extracellular space]
   Genes: c_000000078525_2 and c_000000078525_3

4. Zinc  Zn2  transport out via proton antiport  periplasmexternal
   H+ [periplasm] + Zinc [periplasm] → H+ [cytosol] + Zinc [extracellular space]
   Genes: c_000000078525_2 and c_000000078525_3

Genes: c_000000078525_2, c_000000078525_3

Subsystem: Heavy Metal Tolerance